Benzoate degradation in Streptococcus pyogenes STAB902
Subsystem of 1437007.3 (emmamglass/PATHGENN), a genome-scale metabolic model of Streptococcus pyogenes STAB902. It holds 3 reactions and 3 genes.
The model file names no subsystems; reactions are grouped by the subsystem or pathway that their identifiers have in BiGG, VMH, KEGG or MetaCyc, so a group may be only a fragment of its pathway.
Identifiers like spg:SpyM3_1789 are KEGG genes, often of other species, which seem to stand in for this genome's matching genes.

1. Catechol:oxygen 2,3-oxidoreductase(decyclizing) (rxn00587_c), EC 1.13.11.2
   Catechol + O2 → 2-Hydroxymuconic semialdehyde + H+  (cytosol)
   Genes: spg:SpyM3_1789 or too:C7K38_03785

2. 2,3-dihydroxybenzenesulfonate 2,3-dioxygenase (rxn07602_c), EC 1.13.11.2
   3-Sulfocatechol + H2O + O2 → Sulfite + 2-Hydroxymuconate + 2 H+  (cytosol)
   Genes: spg:SpyM3_1789 or too:C7K38_03785

3. 4-oxalocrotonate tautomerase (rxn02788_c), EC 5.3.2.-, 5.3.2.6
   2-Hydroxymuconate ⇌ 4-Oxalocrotonate  (cytosol)
   Genes: spy:SPy_1139